acAMD-5 (celawson87/reverseEcology): Glycine, serine and threonine metabolism
Organism: an organism or community that the file does not name
16 reactions and 19 genes.
The model file names no subsystems; reactions are grouped by the subsystem or pathway that their identifiers have in BiGG, VMH, KEGG or MetaCyc, so a group may be only a fragment of its pathway.

1. L-Homoserine:NADP+ oxidoreductase (rxn01302_c), EC 1.1.1.3
   NADP + L-Homoserine <-> NADPH + H+ + L-Aspartate4-semialdehyde  (cytosol)
   Genes: acAMD-5_CDS_2472

2. L-Homoserine:NAD+ oxidoreductase (rxn01301_c), EC 1.1.1.3
   NAD + L-Homoserine <-> NADH + H+ + L-Aspartate4-semialdehyde  (cytosol)
   Genes: acAMD-5_CDS_2472

3. 3-Phosphoserine:2-oxoglutarate aminotransferase (rxn02914_c), EC 2.6.1.52
   2-Oxoglutarate + phosphoserine <-> L-Glutamate + 3-Phosphonooxypyruvate  (cytosol)
   Genes: acAMD-5_CDS_1844

4. 3-Phospho-D-glycerate:NAD+ 2-oxidoreductase (rxn01101_c), EC 1.1.1.95
   NAD + 3-Phosphoglycerate <-> NADH + H+ + 3-Phosphonooxypyruvate  (cytosol)
   Genes: acAMD-5_CDS_1943 or acAMD-5_CDS_2126

5. ATP:L-homoserine O-phosphotransferase (rxn01300_c), EC 2.7.1.39
   ATP + L-Homoserine <-> ADP + O-Phospho-L-homoserine  (cytosol)
   Genes: acAMD-5_CDS_2474

6. O-Phospho-L-homoserine phospho-lyase (adding water) (rxn01069_c), EC 4.2.3.1, 4.2.99.2
   H2O + O-Phospho-L-homoserine -> Phosphate + H+ + L-Threonine  (cytosol)
   Genes: acAMD-5_CDS_2473

7. L-Threonine acetaldehyde-lyase (rxn00541_c), EC 4.1.2.5
   L-Threonine <-> Glycine + Acetaldehyde  (cytosol)
   Genes: acAMD-5_CDS_1293

8. glycine:lipoylprotein oxidoreductase (decarboxylating and (rxn06377_c), EC 1.4.4.2
   Glycine + H+ + Lipoylprotein -> CO2 + S-Aminomethyldihydrolipoylprotein  (cytosol)
   Genes: acAMD-5_CDS_2029

9. S-aminomethyldihydrolipoylprotein:(6S)-tetrahydrofolate (rxn06600_c), EC 2.1.2.10
   Tetrahydrofolate + S-Aminomethyldihydrolipoylprotein -> NH3 + 5-10-Methylenetetrahydrofolate + Dihydrolipolprotein  (cytosol)
   Genes: acAMD-5_CDS_2027 and acAMD-5_CDS_2028

10. 5,10-Methylenetetrahydrofolate:glycine hydroxymethyltransferase (rxn00692_c), EC 2.1.2.1
   H2O + Glycine + 5-10-Methylenetetrahydrofolate <-> L-Serine + Tetrahydrofolate  (cytosol)
   Genes: acAMD-5_CDS_2486

11. L-Serine hydro-lyase (adding indoleglycerol-phosphate) (rxn01964_c), EC 4.2.1.20
   L-Serine + Indoleglycerol phosphate -> H2O + L-Tryptophan + Glyceraldehyde3-phosphate  (cytosol)
   Genes: acAMD-5_CDS_1531 and acAMD-5_CDS_1530

12. dihydrolipoylprotein:NAD+ oxidoreductase (rxn06493_c), EC 1.8.1.4
   NAD + Dihydrolipolprotein <-> NADH + H+ + Lipoylprotein  (cytosol)
   Genes: acAMD-5_CDS_1722 or (acAMD-5_CDS_2027 and unknown genes or (acAMD-5_CDS_2027 and acAMD-5_CDS_2029)

13. ATP:L-aspartate 4-phosphotransferase (rxn00337_c), EC 2.7.2.4
   ATP + L-Aspartate + H+ <-> ADP + 4-Phospho-L-aspartate  (cytosol)
   Genes: acAMD-5_CDS_2013

14. L-Aspartate-4-semialdehyde:NADP+ oxidoreductase (phosphorylating) (rxn01643_c), EC 1.2.1.11
   NADPH + 4-Phospho-L-aspartate -> NADP + Phosphate + L-Aspartate4-semialdehyde  (cytosol)
   Genes: acAMD-5_CDS_2012

15. ATP:(R)-glycerate 3-phosphotransferase (rxn01102_c), EC 2.7.1.31
   ATP + Glycerate <-> ADP + 3-Phosphoglycerate  (cytosol)
   Genes: acAMD-5_CDS_1413

16. L-O-Phosphoserine phosphohydrolase (rxn00420_c), EC 3.1.3.3
   H2O + phosphoserine -> Phosphate + L-Serine + H+  (cytosol)
   Genes: acAMD-5_CDS_1373 or acAMD-5_CDS_2360

Genes: acAMD-5_CDS_1293, acAMD-5_CDS_2472, acAMD-5_CDS_1943, acAMD-5_CDS_2126, acAMD-5_CDS_2029, acAMD-5_CDS_2473, acAMD-5_CDS_1531, acAMD-5_CDS_1530, acAMD-5_CDS_1844, acAMD-5_CDS_2474, acAMD-5_CDS_2486, acAMD-5_CDS_2013, acAMD-5_CDS_2027, acAMD-5_CDS_2028, acAMD-5_CDS_1413, acAMD-5_CDS_2012, acAMD-5_CDS_1722, acAMD-5_CDS_1373, acAMD-5_CDS_2360